Pathway: Metabolic pathways - Gemmatimonas aurantiaca (part 7 of 7)
KEGG pathway gau01100
Organism: Gemmatimonas aurantiaca (Prokaryotes > Bacteria > Gemmatimonadota > Gemmatimonas)
Genes are placed on KEGG's reference pathway by orthology. The organism may not use every step.

## Further reactions
* Globotriaosylceramide <=> Globoside. H2O + Globoside <=> N-Acetyl-D-galactosamine + Globotriaosylceramide (R05963, EC 3.2.1.52). Catalysed by hexosaminidase: GAU_1082.
* GM3 <=> GM2. GM2 + H2O <=> GM3 + N-Acetyl-D-galactosamine (R06004, EC 3.2.1.52). Catalysed by hexosaminidase: GAU_1082.
* 4-Deoxy-L-threo-hex-4-enopyranuronate <=> 5-Dehydro-4-deoxy-D-glucuronate (R13196, EC 4.2.99.25). Catalysed by unsaturated pyranuronate lyase: GAU_3740.
* CDP-diacylglycerol <=> Phosphatidylglycerophosphate. CDP-diacylglycerol + sn-Glycerol 3-phosphate <=> CMP + Phosphatidylglycerophosphate (R01801, EC 2.7.8.5). Catalysed by CDP-diacylglycerol---glycerol-3-phosphate 3-phosphatidyltransferase: pgsA (GAU_1117), GAU_2605.
* Cardiolipin <=> Phosphatidylglycerol. 2 Phosphatidylglycerol <=> Cardiolipin + Glycerol (R07390, EC 2.7.8.-). Catalysed by cardiolipin synthase A/B: cls (GAU_3858).
* D-Glucose 6-phosphate <=> D-Glucose. ATP + D-Glucose <=> ADP + D-Glucose 6-phosphate (R00299, EC 2.7.1.2). Catalysed by glucokinase: glk.
* D-Glucose 6-phosphate <=> D-Fructose 6-phosphate (R00771, EC 5.3.1.9). Catalysed by glucose-6-phosphate isomerase: pgi.
* D-Glucose 6-phosphate <=> 1D-myo-Inositol 3-phosphate (R07324, EC 5.5.1.4). Catalysed by myo-inositol-1-phosphate synthase: GAU_1997.
* D-Ornithine <=> 5-Amino-2-oxopentanoic acid. D-Ornithine + 2-Oxo acid <=> 5-Amino-2-oxopentanoic acid + D-Amino acid (R02459, EC 2.6.1.21). Catalysed by D-alanine transaminase: GAU_2719.
* Lactosylceramide sulfate <=> Gangliotriaosylceramide-II3 sulfate. Gangliotriaosylceramide-II3 sulfate + H2O <=> Lactosylceramide sulfate + N-Acetyl-D-galactosamine (R12963, EC 3.2.1.52). Catalysed by hexosaminidase: GAU_1082.
* Glutathione <=> Cys-Gly. Glutathione + H2O <=> Cys-Gly + L-Glutamate (R00494, EC 3.4.19.13). Catalysed by gamma-glutamyltranspeptidase / glutathione hydrolase: ggt (GAU_0933), ggt (GAU_2335).
* Cys-Gly <=> Glycine + L-Cysteine. Cys-Gly + H2O <=> L-Cysteine + Glycine (R00899, EC 3.4.11.1). Catalysed by leucyl aminopeptidase: pepA (GAU_1692).
* Glutathione <=> (5-L-Glutamyl)-L-amino acid. Glutathione + L-Amino acid <=> Cys-Gly + (5-L-Glutamyl)-L-amino acid (R01262, EC 2.3.2.2). Catalysed by gamma-glutamyltranspeptidase / glutathione hydrolase: ggt.
* R-S-Glutathione <=> R-S-Cysteinylglycine. R-S-Glutathione + H2O <=> R-S-Cysteinylglycine + L-Glutamate (R03916, EC 2.3.2.2). Catalysed by gamma-glutamyltranspeptidase / glutathione hydrolase: ggt.
* R-S-Cysteinylglycine <=> S-Substituted L-cysteine. R-S-Cysteinylglycine + H2O <=> S-Substituted L-cysteine + Glycine (R04951, EC 3.4.11.1). Catalysed by leucyl aminopeptidase: pepA.
* Glutathione disulfide <=> Glutathione. Hydrogen peroxide + 2 Glutathione <=> Glutathione disulfide + 2 H2O (R00274, EC 1.11.1.9). Catalysed by glutathione peroxidase: GAU_1006.
* L-Fuculose 1-phosphate <=> Glycerone phosphate. L-Fuculose 1-phosphate <=> Glycerone phosphate + (S)-Lactaldehyde (R02262, EC 4.1.2.17). Catalysed by L-fuculose-phosphate aldolase: GAU_1517.
* Nitroalkane <=> Nitrite. Ethylnitronate + Oxygen + Reduced FMN <=> Acetaldehyde + Nitrite + FMN + H2O (R00025, EC 1.13.12.16). Catalysed by nitronate monooxygenase: GAU_1376, GAU_3350.
* Peptide <=> L-Proline. Peptide + H2O <=> L-Proline + Peptide (R00135, EC 3.4.11.5). Catalysed by proline iminopeptidase: GAU_0538, pip (GAU_2963), GAU_3010.
* (R)-Malate <=> Pyruvate. (R)-Malate + NAD+ <=> Pyruvate + CO2 + NADH + H+ (R00215, EC 1.1.1.83). Catalysed by tartrate dehydrogenase/decarboxylase / D-malate dehydrogenase: GAU_3552.
* 4-Hydroxy-2-oxoglutarate <=> Glyoxylate. 4-Hydroxy-2-oxoglutarate <=> Pyruvate + Glyoxylate (R00470, EC 4.1.3.16). Catalysed by 4-hydroxy-2-oxoglutarate aldolase: GAU_0904.
* L-Asparagine <=> L-Aspartate. L-Asparagine + H2O <=> L-Aspartate + Ammonia (R00485, EC 3.5.1.1). Catalysed by L-asparaginase: GAU_2331.
* L-Asparagine <=> L-Aspartate. ATP + L-Aspartate + L-Glutamine + H2O <=> AMP + Diphosphate + L-Asparagine + L-Glutamate (R00578, EC 6.3.5.4). Catalysed by asparagine synthase (glutamine-hydrolysing): asnB (GAU_0557).
* ITP <=> IDP. ITP + H2O <=> IDP + Orthophosphate (R00719, EC 3.6.1.73). Catalysed by inosine/xanthosine triphosphatase: GAU_2760.
* ITP <=> IMP. ITP + H2O <=> IMP + Diphosphate (R00720, EC 3.6.1.66). Catalysed by XTP/dITP diphosphohydrolase: GAU_1572; nucleoside triphosphate diphosphatase: mazG.
* ITP <=> IDP. ATP + IDP <=> ADP + ITP (R00722, EC 2.7.4.6). Catalysed by nucleoside-diphosphate kinase: ndk.
* Ethanol <=> Acetaldehyde. Ethanol + NADP+ <=> Acetaldehyde + NADPH + H+ (R00746, EC 1.1.1.2). Catalysed by alcohol dehydrogenase (NADP+): adh (GAU_0954), adh (GAU_3118).
* Ethanol <=> Acetaldehyde. Ethanol + NAD+ <=> Acetaldehyde + NADH + H+ (R00754, EC 1.1.1.1). Catalysed by alcohol dehydrogenase, propanol-preferring: adh.
* Dolichyl phosphate D-mannose <=> GDP-mannose + Dolichyl phosphate. GDP-mannose + Dolichyl phosphate <=> GDP + Dolichyl phosphate D-mannose (R01009, EC 2.4.1.83). Catalysed by dolichol-phosphate mannosyltransferase: GAU_1378, GAU_1612.
* ADP-ribose <=> D-Ribose 5-phosphate. ADP-ribose + H2O <=> AMP + D-Ribose 5-phosphate (R01054, EC 3.6.1.13, 3.6.1.-). Catalysed by ADP-ribose diphosphatase: GAU_3916.
* O-Acetyl-L-homoserine <=> L-Homocysteine. O-Acetyl-L-homoserine + Hydrogen sulfide <=> L-Homocysteine + Acetate (R01287, EC 2.5.1.49). Catalysed by O-acetylhomoserine (thiol)-lyase: cysD.
* Acyl-[acyl-carrier protein] <=> trans-2,3-Dehydroacyl-[acyl-carrier protein]. Acyl-[acyl-carrier protein] + NADP+ <=> trans-2,3-Dehydroacyl-[acyl-carrier protein] + NADPH + H+ (R01404, EC 1.3.1.10). Catalysed by enoyl-[acyl-carrier protein] reductase I: fabI.
* Cob(I)alamin <=> Cobamide coenzyme. ATP + Cob(I)alamin <=> Triphosphate + Cobamide coenzyme (R01492, EC 2.5.1.17). Catalysed by cob(I)alamin adenosyltransferase: GAU_0604; cob(I)alamin adenosyltransferase: cobO, GAU_0490.
* Deoxycytidine <=> dCMP. dCMP + H2O <=> Deoxycytidine + Orthophosphate (R01664, EC 3.1.3.5). Catalysed by 5'/3'-nucleotidase: surE; 2',3'-cyclic-nucleotide 2'-phosphodiesterase / 3'-nucleotidase / 5'-nucleotidase: cpdB.
* Pyridoxal <=> Pyridoxamine. Pyridoxamine + H2O + Oxygen <=> Pyridoxal + Ammonia + Hydrogen peroxide (R01710, EC 1.4.3.5). Catalysed by pyridoxamine 5'-phosphate oxidase: pdxH.
* Pyridoxal <=> Pyridoxine. Pyridoxine + Oxygen <=> Pyridoxal + Hydrogen peroxide (R01711, EC 1.4.3.5). Catalysed by pyridoxamine 5'-phosphate oxidase: pdxH.
* (R)-S-Lactoylglutathione <=> (R)-Lactate. (R)-S-Lactoylglutathione + H2O <=> Glutathione + (R)-Lactate (R01736, EC 3.1.2.6). Catalysed by hydroxyacylglutathione hydrolase: GAU_1986, GAU_2550.
* O-Acetyl-L-homoserine <=> L-Homoserine. Acetyl-CoA + L-Homoserine <=> CoA + O-Acetyl-L-homoserine (R01776, EC 2.3.1.31). Catalysed by homoserine O-acetyltransferase/O-succinyltransferase: metX_hom, GAU_2649.
* O-Acetyl-L-homoserine <=> L-Homocysteine. O-Acetyl-L-homoserine + Thiosulfate + Thioredoxin + H+ <=> L-Homocysteine + Sulfite + Thioredoxin disulfide + Acetate (R02026). Catalysed by cystathionine gamma-synthase: metB; O-acetylhomoserine (thiol)-lyase: cysD.
* Imidazole-4-acetaldehyde <=> Imidazole-4-acetate. Imidazole-4-acetaldehyde + NAD+ + H2O <=> Imidazole-4-acetate + NADH + H+ (R04065, EC 1.2.1.3). Catalysed by aldehyde dehydrogenase (NAD+): GAU_2061, GAU_3382.
* Nicotinamide-beta-riboside <=> Nicotinamide. Nicotinamide-beta-riboside + Orthophosphate <=> Nicotinamide + alpha-D-Ribose 1-phosphate (R02294, EC 2.4.2.1). Catalysed by purine-nucleoside phosphorylase: punA.
* Nicotinamide-beta-riboside <=> Nicotinamide D-ribonucleotide. Nicotinamide D-ribonucleotide + H2O <=> Nicotinamide-beta-riboside + Orthophosphate (R02323, EC 3.1.3.5). Catalysed by 5'/3'-nucleotidase: surE; 2',3'-cyclic-nucleotide 2'-phosphodiesterase / 3'-nucleotidase / 5'-nucleotidase: cpdB.
* Nicotinamide D-ribonucleotide <=> NAD+. NAD+ + H2O <=> AMP + Nicotinamide D-ribonucleotide (R00103, EC 3.6.1.9). Catalysed by nucleoside triphosphate diphosphatase: mazG.
* Nicotinamide D-ribonucleotide <=> NAD+. ATP + Nicotinamide D-ribonucleotide <=> Diphosphate + NAD+ (R00137, EC 2.7.7.18). Catalysed by nicotinate-nucleotide adenylyltransferase: nadD.
* Deoxycytidine <=> Deoxyuridine. Deoxycytidine + H2O <=> Deoxyuridine + Ammonia (R02485, EC 3.5.4.5). Catalysed by cytidine deaminase: cdd.
* Deoxyuridine <=> dUMP. ATP + Deoxyuridine <=> ADP + dUMP (R02099, EC 2.7.1.21). Catalysed by thymidine kinase: tdk.
* Deoxyuridine <=> dUMP. dUMP + H2O <=> Deoxyuridine + Orthophosphate (R02102, EC 3.1.3.5). Catalysed by 5'/3'-nucleotidase: surE; 2',3'-cyclic-nucleotide 2'-phosphodiesterase / 3'-nucleotidase / 5'-nucleotidase: cpdB.
* Deoxyuridine <=> Uracil. Deoxyuridine + Orthophosphate <=> Uracil + 2-Deoxy-D-ribose 1-phosphate (R02484, EC 2.4.2.4, 2.4.2.1). Catalysed by thymidine phosphorylase: pdp; purine-nucleoside phosphorylase: punA.
* beta-D-Fructose 6-phosphate <=> alpha-D-Glucose 6-phosphate. alpha-D-Glucose 6-phosphate <=> beta-D-Fructose 6-phosphate (R02740, EC 5.3.1.9). Catalysed by glucose-6-phosphate isomerase: pgi.
* 2-Deoxy-D-ribose 1-phosphate <=> 2-Deoxy-D-ribose 5-phosphate (R02749, EC 5.4.2.7). Catalysed by phosphopentomutase: deoB.
* 2-Deoxy-D-ribose 5-phosphate <=> D-Glyceraldehyde 3-phosphate. 2-Deoxy-D-ribose 5-phosphate <=> D-Glyceraldehyde 3-phosphate + Acetaldehyde (R01066, EC 4.1.2.4). Catalysed by deoxyribose-phosphate aldolase: deoC (GAU_2062).
* 3-Oxoacyl-[acyl-carrier protein] <=> (3R)-3-Hydroxyacyl-[acyl-carrier protein]. (3R)-3-Hydroxyacyl-[acyl-carrier protein] + NADP+ <=> 3-Oxoacyl-[acyl-carrier protein] + NADPH + H+ (R02767, EC 1.1.1.100). Catalysed by 3-oxoacyl-[acyl-carrier protein] reductase: GAU_0289, GAU_0347, fabG, GAU_1912, GAU_2097, GAU_3708, GAU_3739.
* (3R)-3-Hydroxyacyl-[acyl-carrier protein] <=> trans-2,3-Dehydroacyl-[acyl-carrier protein]. (3R)-3-Hydroxyacyl-[acyl-carrier protein] <=> trans-2,3-Dehydroacyl-[acyl-carrier protein] + H2O (R10208, EC 4.2.1.59). Catalysed by 3-hydroxyacyl-[acyl-carrier-protein] dehydratase: fabZ; UDP-3-O-[3-hydroxymyristoyl] N-acetylglucosamine deacetylase / 3-hydroxyacyl-[acyl-carrier-protein] dehydratase: lpxC_fabZ.
* UDP-N-acetylmuramoyl-L-alanine <=> UDP-N-acetylmuramoyl-L-alanyl-D-glutamate. ATP + UDP-N-acetylmuramoyl-L-alanine + D-Glutamate <=> ADP + Orthophosphate + UDP-N-acetylmuramoyl-L-alanyl-D-glutamate (R02783, EC 6.3.2.9). Catalysed by UDP-N-acetylmuramoylalanine--D-glutamate ligase: murD (GAU_1426).
* UDP-N-acetylmuramoyl-L-alanyl-gamma-D-glutamyl-L-lysine <=> UDPMurNAc(oyl-L-Ala-D-gamma-Glu-L-Lys-D-Ala-D-Ala). ATP + UDP-N-acetylmuramoyl-L-alanyl-gamma-D-glutamyl-L-lysine + D-Alanyl-D-alanine <=> ADP + Orthophosphate + UDPMurNAc(oyl-L-Ala-D-gamma-Glu-L-Lys-D-Ala-D-Ala) (R04573, EC 6.3.2.10). Catalysed by UDP-N-acetylmuramoyl-tripeptide--D-alanyl-D-alanine ligase: murF.
* UDPMurNAc(oyl-L-Ala-D-gamma-Glu-L-Lys-D-Ala-D-Ala) <=> MurAc(oyl-L-Ala-D-gamma-Glu-L-Lys-D-Ala-D-Ala)-diphospho-undecaprenol. UDPMurNAc(oyl-L-Ala-D-gamma-Glu-L-Lys-D-Ala-D-Ala) + di-trans,poly-cis-Undecaprenyl phosphate <=> UMP + MurAc(oyl-L-Ala-D-gamma-Glu-L-Lys-D-Ala-D-Ala)-diphospho-undecaprenol (R05629, EC 2.7.8.13). Catalysed by phospho-N-acetylmuramoyl-pentapeptide-transferase: mraY.
* MurAc(oyl-L-Ala-D-gamma-Glu-L-Lys-D-Ala-D-Ala)-diphospho-undecaprenol <=> Undecaprenyl-diphospho-N-acetylmuramoyl-(N-acetylglucosamine)-L-alanyl-gamma-D-glutamyl-L-lysyl-D-alanyl-D-alanine. MurAc(oyl-L-Ala-D-gamma-Glu-L-Lys-D-Ala-D-Ala)-diphospho-undecaprenol + UDP-N-acetyl-alpha-D-glucosamine <=> Undecaprenyl-diphospho-N-acetylmuramoyl-(N-acetylglucosamine)-L-alanyl-gamma-D-glutamyl-L-lysyl-D-alanyl-D-alanine + UDP (R05662, EC 2.4.1.227). Catalysed by UDP-N-acetylglucosamine--N-acetylmuramyl-(pentapeptide) pyrophosphoryl-undecaprenol N-acetylglucosamine transferase: murG.
* XTP <=> Xanthosine 5'-phosphate. XTP + H2O <=> Xanthosine 5'-phosphate + Diphosphate (R02720, EC 3.6.1.66). Catalysed by XTP/dITP diphosphohydrolase: GAU_1572.
* Pantetheine <=> Pantetheine 4'-phosphate. ATP + Pantetheine <=> ADP + Pantetheine 4'-phosphate (R02971, EC 2.7.1.33). Catalysed by type I pantothenate kinase: coaA; type II pantothenate kinase: GAU_3146.
* UDP-N-acetylmuramoyl-L-alanine <=> UDP-N-acetylmuramate. ATP + UDP-N-acetylmuramate + L-Alanine <=> ADP + Orthophosphate + UDP-N-acetylmuramoyl-L-alanine (R03193, EC 6.3.2.8). Catalysed by UDP-N-acetylmuramate--alanine ligase: murC (GAU_1429).
* O-Acetyl-L-homoserine <=> L-Cystathionine. O-Acetyl-L-homoserine + L-Cysteine <=> L-Cystathionine + Acetate (R03217, EC 2.5.1.48). Catalysed by cystathionine gamma-synthase: metB.
* 4-Trimethylammoniobutanal <=> 4-Trimethylammoniobutanoate. 4-Trimethylammoniobutanal + NAD+ + H2O <=> 4-Trimethylammoniobutanoate + NADH + H+ (R03283, EC 1.2.1.3). Catalysed by aldehyde dehydrogenase (NAD+): GAU_2061, GAU_3382.
* 2-Carboxy-2,5-dihydro-5-oxofuran-2-acetate <=> 2-Oxo-2,3-dihydrofuran-5-acetate. 2-Carboxy-2,5-dihydro-5-oxofuran-2-acetate <=> 2-Oxo-2,3-dihydrofuran-5-acetate + CO2 (R03470, EC 4.1.1.44). Catalysed by 4-carboxymuconolactone decarboxylase: GAU_1903.
* 2',3'-Cyclic AMP <=> 3'-AMP. 2',3'-Cyclic AMP + H2O <=> 3'-AMP (R03537, EC 3.1.4.16). Catalysed by 2',3'-cyclic-nucleotide 2'-phosphodiesterase / 3'-nucleotidase / 5'-nucleotidase: cpdB.
* 3'-AMP <=> Adenosine. 3'-AMP + H2O <=> Adenosine + Orthophosphate (R01562, EC 3.1.3.6). Catalysed by 5'/3'-nucleotidase: surE; 2',3'-cyclic-nucleotide 2'-phosphodiesterase / 3'-nucleotidase / 5'-nucleotidase: cpdB.
* 2',3'-Cyclic UMP <=> 3'-UMP. 2',3'-Cyclic UMP + H2O <=> 3'-UMP (R03538, EC 3.1.4.16). Catalysed by 2',3'-cyclic-nucleotide 2'-phosphodiesterase / 3'-nucleotidase / 5'-nucleotidase: cpdB.
* 3'-UMP <=> Uridine. 3'-UMP + H2O <=> Uridine + Orthophosphate (R01877, EC 3.1.3.6). Catalysed by 5'/3'-nucleotidase: surE; 2',3'-cyclic-nucleotide 2'-phosphodiesterase / 3'-nucleotidase / 5'-nucleotidase: cpdB.
* Carbamate <=> Carbamoyl phosphate. ATP + Carbamate <=> ADP + Carbamoyl phosphate (R01395, EC 6.3.5.5). Catalysed by carbamoyl-phosphate synthase large subunit: carB; carbamoyl-phosphate synthase small subunit: carA.
* D-Allose 6-phosphate <=> D-Allulose 6-phosphate (R09030, EC 5.3.1.6). Catalysed by ribose 5-phosphate isomerase B: rpiB.
* L-Selenocysteine <=> L-Alanine + Hydrogen selenide. L-Selenocysteine + Reduced acceptor <=> Hydrogen selenide + L-Alanine + Acceptor (R03599, EC 4.4.1.16). Catalysed by cysteine desulfurase / selenocysteine lyase: sufS (GAU_3032).
* Glutaminyl-tRNA <=> L-Glutamine. ATP + L-Glutamine + tRNA(Gln) <=> AMP + Diphosphate + Glutaminyl-tRNA (R03652, EC 6.1.1.18). Catalysed by glutaminyl-tRNA synthetase: glnS (GAU_2690).
* Phylloquinone <=> Phylloquinol. Phylloquinone + NADH + H+ <=> Phylloquinol + NAD+ (R03816, EC 1.6.5.2). Catalysed by NAD(P)H dehydrogenase (quinone): GAU_1509.
* Glutaminyl-tRNA <=> L-Glutamyl-tRNA(Gln). Glutaminyl-tRNA + L-Glutamate + Orthophosphate + ADP <=> L-Glutamyl-tRNA(Gln) + L-Glutamine + ATP + H2O (R03905, EC 6.3.5.7). Catalysed by aspartyl-tRNA(Asn)/glutamyl-tRNA(Gln) amidotransferase subunit A: GAU_0103, gatA (GAU_1547); aspartyl-tRNA(Asn)/glutamyl-tRNA(Gln) amidotransferase subunit B: gatB (GAU_1548); aspartyl-tRNA(Asn)/glutamyl-tRNA(Gln) amidotransferase subunit C: gatC (GAU_1546).
* 2',3'-Cyclic CMP <=> 3'-CMP. 2',3'-Cyclic CMP + H2O <=> 3'-CMP (R03929, EC 3.1.4.16). Catalysed by 2',3'-cyclic-nucleotide 2'-phosphodiesterase / 3'-nucleotidase / 5'-nucleotidase: cpdB.
* 3'-CMP <=> Cytidine. 3'-CMP + H2O <=> Cytidine + Orthophosphate (R02370, EC 3.1.3.6). Catalysed by 5'/3'-nucleotidase: surE; 2',3'-cyclic-nucleotide 2'-phosphodiesterase / 3'-nucleotidase / 5'-nucleotidase: cpdB.
* 3-Hydroxyisovaleryl-CoA <=> 3-Methylcrotonyl-CoA. 3-Hydroxyisovaleryl-CoA <=> 3-Methylcrotonyl-CoA + H2O (R04137, EC 4.2.1.17). Catalysed by 3-hydroxyacyl-CoA dehydrogenase / enoyl-CoA hydratase / 3-hydroxybutyryl-CoA epimerase: fadJ.
* Globoside <=> alpha-D-Galactosyl-(1->4)-beta-D-galactosyl-(1->4)-beta-D-glucosyl-(1<->1)-ceramide. alpha-D-Galactosyl-(1->4)-beta-D-galactosyl-(1->4)-beta-D-glucosyl-(1<->1)-ceramide + N-Acetyl-D-galactosamine <=> Globoside + H2O (R04184, EC 3.2.1.52). Catalysed by hexosaminidase: GAU_1082.
* (2S,3S)-3-Hydroxy-2-methylbutanoyl-CoA <=> 2-Methylacetoacetyl-CoA. (2S,3S)-3-Hydroxy-2-methylbutanoyl-CoA + NAD+ <=> 2-Methylacetoacetyl-CoA + NADH + H+ (R04203, EC 1.1.1.35). Catalysed by 3-hydroxyacyl-CoA dehydrogenase / enoyl-CoA hydratase / 3-hydroxybutyryl-CoA epimerase: fadJ.
* (2S,3S)-3-Hydroxy-2-methylbutanoyl-CoA <=> 2-Methylbut-2-enoyl-CoA. (2S,3S)-3-Hydroxy-2-methylbutanoyl-CoA <=> 2-Methylbut-2-enoyl-CoA + H2O (R04204, EC 4.2.1.17). Catalysed by 3-hydroxyacyl-CoA dehydrogenase / enoyl-CoA hydratase / 3-hydroxybutyryl-CoA epimerase: fadJ.
* 2-Methylbut-2-enoyl-CoA <=> (S)-2-Methylbutanoyl-CoA. (S)-2-Methylbutanoyl-CoA + Acceptor <=> 2-Methylbut-2-enoyl-CoA + Reduced acceptor (R03172, EC 1.3.8.7). Catalysed by acyl-CoA dehydrogenase: GAU_3272.
* N-Acetyl-D-galactosaminyl-(N-acetylneuraminyl)-D-galactosyl-D-glucosylceramide <=> GM3. N-Acetyl-D-galactosaminyl-(N-acetylneuraminyl)-D-galactosyl-D-glucosylceramide + H2O <=> GM3 + N-Acetyl-D-galactosamine (R04586, EC 3.2.1.52). Catalysed by hexosaminidase: GAU_1082.
* Phenylpropanoate <=> cis-3-(Carboxy-ethyl)-3,5-cyclo-hexadiene-1,2-diol. Phenylpropanoate + Oxygen + NADH + H+ <=> cis-3-(Carboxy-ethyl)-3,5-cyclo-hexadiene-1,2-diol + NAD+ (R06782, EC 1.14.12.19). Catalysed by 3-phenylpropionate/trans-cinnamate dioxygenase ferredoxin component: GAU_3031.
* 5-Hydroxyindoleacetaldehyde <=> 5-Hydroxyindoleacetate. 5-Hydroxyindoleacetaldehyde + NAD+ + H2O <=> 5-Hydroxyindoleacetate + H+ + NADH (R04903, EC 1.2.1.3). Catalysed by aldehyde dehydrogenase (NAD+): GAU_2061, GAU_3382.
* 5-Hydroxykynurenamine <=> 5-Hydroxykynurenine. 5-Hydroxykynurenamine + CO2 <=> 5-Hydroxykynurenine (R04909, EC 4.1.1.28). Catalysed by aromatic-L-amino-acid/L-tryptophan decarboxylase: GAU_1957, GAU_3087.
* Se-Methyl-L-selenocysteine <=> Methaneselenol. Se-Methyl-L-selenocysteine + H2O <=> Pyruvate + Ammonia + Methaneselenol (R09366, EC 4.4.1.1). Catalysed by cystathionine gamma-lyase: GAU_0234, metC.
* L-Selenocysteine <=> L-Selenocystathionine. O-Phosphorylhomoserine + L-Selenocysteine <=> L-Selenocystathionine + Orthophosphate (R04944, EC 2.5.1.48). Catalysed by cystathionine gamma-synthase: metB.
* Selenohomocysteine <=> L-Selenomethionine. Selenohomocysteine + 5-Methyltetrahydropteroyltri-L-glutamate <=> L-Selenomethionine + Tetrahydropteroyltri-L-glutamate (R09365, EC 2.1.1.13). Catalysed by 5-methyltetrahydrofolate--homocysteine methyltransferase: metH; methionine synthase / methylenetetrahydrofolate reductase (NADH): GAU_0558.
* L-Selenomethionine <=> Methaneselenol. L-Selenomethionine + H2O <=> Methaneselenol + Ammonia + 2-Oxobutanoate (R04770, EC 4.4.1.1, 4.4.1.11). Catalysed by cystathionine gamma-lyase: GAU_0234, metC; methionine-gamma-lyase: GAU_2561.
* L-Selenomethionine <=> Selenomethionyl-tRNA(Met). ATP + L-Selenomethionine + tRNA(Met) <=> AMP + Diphosphate + Selenomethionyl-tRNA(Met) (R04773, EC 6.1.1.10). Catalysed by methionyl-tRNA synthetase: metG (GAU_0734).
* L-Selenocysteine <=> L-Selenocystathionine. O-Succinyl-L-homoserine + L-Selenocysteine <=> L-Selenocystathionine + Succinate (R04946, EC 2.5.1.48). Catalysed by cystathionine gamma-synthase: metB.
* GA2 <=> Lactosylceramide. GA2 + H2O <=> Lactosylceramide + N-Acetyl-D-galactosamine (R03492, EC 3.2.1.52). Catalysed by hexosaminidase: GAU_1082.
* 2',3'-Cyclic GMP <=> Guanosine 3'-phosphate. 2',3'-Cyclic GMP + H2O <=> Guanosine 3'-phosphate (R05135, EC 3.1.4.16). Catalysed by 2',3'-cyclic-nucleotide 2'-phosphodiesterase / 3'-nucleotidase / 5'-nucleotidase: cpdB.
* Guanosine 3'-phosphate <=> Guanosine. Guanosine 3'-phosphate + H2O <=> Guanosine + Orthophosphate (R02148, EC 3.1.3.6). Catalysed by 5'/3'-nucleotidase: surE; 2',3'-cyclic-nucleotide 2'-phosphodiesterase / 3'-nucleotidase / 5'-nucleotidase: cpdB.
* trans-3-Chloroacrylic acid <=> trans-3-Chloroallyl aldehyde. trans-3-Chloroallyl aldehyde + H2O <=> trans-3-Chloroacrylic acid + 2 H+ (R05237, EC 1.2.1.3). Catalysed by aldehyde dehydrogenase (NAD+): GAU_2061, GAU_3382.
* trans-3-Chloroallyl aldehyde <=> trans-3-Chloro-2-propene-1-ol. trans-3-Chloro-2-propene-1-ol + NAD+ <=> trans-3-Chloroallyl aldehyde + NADH + H+ (R05233, EC 1.1.1.1). Catalysed by alcohol dehydrogenase, propanol-preferring: adh.
* trans-3-Chloro-2-propene-1-ol <=> trans-1,3-Dichloropropene. trans-1,3-Dichloropropene + H2O <=> trans-3-Chloro-2-propene-1-ol + Hydrochloric acid (R05367, EC 3.8.1.5). Catalysed by haloalkane dehalogenase: GAU_1241.
* cis-3-Chloroacrylic acid <=> cis-3-Chloroallyl aldehyde. cis-3-Chloroallyl aldehyde + H2O <=> cis-3-Chloroacrylic acid + 2 H+ (R05238, EC 1.2.1.3). Catalysed by aldehyde dehydrogenase (NAD+): GAU_2061, GAU_3382.
* cis-3-Chloroallyl aldehyde <=> cis-3-Chloro-2-propene-1-ol. cis-3-Chloro-2-propene-1-ol + NAD+ <=> cis-3-Chloroallyl aldehyde + NADH + H+ (R05234, EC 1.1.1.1). Catalysed by alcohol dehydrogenase, propanol-preferring: adh.
* cis-3-Chloro-2-propene-1-ol <=> cis-1,3-Dichloropropene. cis-1,3-Dichloropropene + H2O <=> cis-3-Chloro-2-propene-1-ol + Hydrochloric acid (R05368, EC 3.8.1.5). Catalysed by haloalkane dehalogenase: GAU_1241.
* Chloroacetic acid <=> Chloroacetaldehyde. Chloroacetaldehyde + NAD+ + H2O <=> Chloroacetic acid + NADH + H+ (R05286, EC 1.2.1.3). Catalysed by aldehyde dehydrogenase (NAD+): GAU_2061, GAU_3382.
* 2-Chloroethanol <=> 1,2-Dichloroethane. 1,2-Dichloroethane + H2O <=> 2-Chloroethanol + Hydrochloric acid (R05284, EC 3.8.1.5). Catalysed by haloalkane dehalogenase: GAU_1241.
* cis-2-Chloro-4-carboxymethylenebut-2-en-1,4-olide <=> 2-Chloromaleylacetate. cis-2-Chloro-4-carboxymethylenebut-2-en-1,4-olide + H2O <=> 2-Chloromaleylacetate (R05511, EC 3.1.1.45). Catalysed by carboxymethylenebutenolidase: GAU_1240, GAU_2194, GAU_3195.
* 4-Chlorocatechol <=> 5-Chloro-2-hydroxymuconic semialdehyde. 4-Chlorocatechol + Oxygen <=> 5-Chloro-2-hydroxymuconic semialdehyde (R05406, EC 1.13.11.2). Catalysed by catechol 2,3-dioxygenase: GAU_2905.
* L-Allothreonine <=> Glycine. L-Allothreonine <=> Glycine + Acetaldehyde (R06171, EC 4.1.2.48). Catalysed by threonine aldolase: GAU_1110.
* (R,R)-Tartaric acid <=> 2-Hydroxy-3-oxosuccinate. (R,R)-Tartaric acid + NAD+ <=> 2-Hydroxy-3-oxosuccinate + NADH + H+ (R06180, EC 1.1.1.93). Catalysed by tartrate dehydrogenase/decarboxylase / D-malate dehydrogenase: GAU_3552.
* 4-Fluoromuconolactone <=> 2-Maleylacetate. 4-Fluoromuconolactone + H2O <=> 2-Maleylacetate + Hydrofluoric acid (R08121, EC 3.1.1.45). Catalysed by carboxymethylenebutenolidase: GAU_1240, GAU_2194, GAU_3195.
* N-Acetyl-D-galactosamine <=> N-Acetyl-D-galactosamine 6-phosphate. N-Acetyl-D-galactosamine + Protein N(pi)-phospho-L-histidine <=> N-Acetyl-D-galactosamine 6-phosphate + Protein histidine (R08366, EC 2.7.1.-). Catalysed by N-acetylgalactosamine PTS system EIIA component: GAU_1478.
* D-Galactosamine <=> D-Galactosamine 6-phosphate. D-Galactosamine + Protein N(pi)-phospho-L-histidine <=> D-Galactosamine 6-phosphate + Protein histidine (R08367, EC 2.7.1.-). Catalysed by N-acetylgalactosamine PTS system EIIA component: GAU_1478.
* Linamarin <=> Acetone cyanohydrin. Linamarin + H2O <=> Acetone cyanohydrin + beta-D-Glucose (R10040, EC 3.2.1.21). Catalysed by beta-glucosidase: GAU_0937.
* (S)-2-Aminobutanoate <=> 2-Oxobutanoate. (S)-2-Aminobutanoate + 2-Oxoglutarate <=> 2-Oxobutanoate + L-Glutamate (R10991, EC 2.6.1.42). Catalysed by branched-chain amino acid aminotransferase: ilvE.
* H. pylori KDO2-lipid IVA <=> Stearoyl-KDO2-lipid IVA. Octadecanoyl-[acyl-carrier protein] + H. pylori KDO2-lipid IVA <=> Stearoyl-KDO2-lipid IVA + Acyl-carrier protein (R12193, EC 2.3.1.-). Catalysed by Kdo2-lipid IVA lauroyltransferase/acyltransferase: GAU_2095.
* Acyl-[acyl-carrier protein] <=> Acyl phosphate. Acyl-[acyl-carrier protein] + Orthophosphate <=> Acyl phosphate + Acyl-carrier protein (R12240, EC 2.3.1.274). Catalysed by phosphate acyltransferase: plsX (GAU_1640).
* Daidzin <=> Daidzein. Daidzin + H2O <=> Daidzein + beta-D-Glucose (R13051, EC 3.2.1.21). Catalysed by beta-glucosidase: GAU_0937.
* Acyl-[acyl-carrier protein] + Malonyl-[acyl-carrier protein] <=> 3-Oxoacyl-[acyl-carrier protein] + CO2 + Acyl-carrier protein (R02768, EC 2.3.1.179). Catalysed by 3-oxoacyl-[acyl-carrier-protein] synthase II: fabF.
* 1,3,4,6-Tetrachloro-1,4-cyclohexadiene + H2O <=> 2,4,5-Trichloro-2,5-cyclohexadiene-1-ol + Hydrochloric acid (R05369, EC 3.8.1.5). Catalysed by haloalkane dehalogenase: GAU_1241.
* 2,4,5-Trichloro-2,5-cyclohexadiene-1-ol + H2O <=> 2,5-Dichloro-2,5-cyclohexadiene-1,4-diol + Hydrochloric acid (R05370, EC 3.8.1.5). Catalysed by haloalkane dehalogenase: GAU_1241.

## Other genes on the map
* GAU_3777: cytochrome c oxidase cbb3-type subunit III [K00406]
* GAU_3776: putative cbb3 oxidase subunit IV [K00407]
* GAU_0696: putative menaquinol-cytochrome c reductase cytochrome b/c subunit [K00412]
* GAU_0166: putative fatty acid desaturase [K00507; EC 1.14.19.1]
* atpB (GAU_2490): ATP synthase subunit a [K02108]
* atpF (GAU_2488): ATP synthase subunit b [K02109]
* atpE (GAU_2489): ATP synthase subunit c [K02110]
* atpA (GAU_0714): ATP synthase alpha chain [K02111; EC 7.1.2.2, 7.2.2.1]
* atpD (GAU_0716): ATP synthase beta chain [K02112; EC 7.1.2.2, 7.2.2.1]
* atpH (GAU_2487): ATP synthase subunit delta [K02113]
* atpC (GAU_0717): ATP synthase epsilon chain [K02114]
* atpG (GAU_0715): ATP synthase gamma chain [K02115]
* ctaD (GAU_0505): cytochrome c oxidase subunit I [K02274; EC 7.1.1.9]
* ctaC (GAU_0504): cytochrome c oxidase subunit II [K02275; EC 7.1.1.9]
* ctaE (GAU_0506): cytochrome c oxidase subunit III [K02276; EC 7.1.1.9]
* GAU_0507: hypothetical membrane protein [K02277; EC 7.1.1.9]
* GAU_2002: putative glucosamine-6-phosphate isomerase [K02564; EC 3.5.99.6]
* GAU_0141: blue-copper protein [K02638]
* GAU_1379: blue-copper protein [K02638]
* GAU_2153: putative heptosyltransferase [K02843; EC 2.4.99.24]
* ftsI (GAU_1422): cell division protein FtsI [K03587; EC 3.4.16.4]
* mtgA (GAU_2096): monofunctional biosynthetic peptidoglycan transglycosylase [K03814; EC 2.4.99.28]
* ndh (GAU_0395): NADH dehydrogenase [K03885; EC 1.6.5.9]
* GAU_0697: Rieske iron-sulfur protein [K03886; EC 7.1.1.8]
* GAU_0644: penicillin-binding protein [K05366; EC 2.4.99.28, 3.4.16.4]
* mrdA (GAU_1758): penicillin-binding protein 2 [K05515; EC 3.4.16.4]
* dacC (GAU_0513): D-alanyl-D-alanine carboxypeptidase [K07259; EC 3.4.16.4, 3.4.21.-]
* dacC (GAU_2461): D-alanyl-D-alanine carboxypeptidase [K07259; EC 3.4.16.4, 3.4.21.-]
* fixN_fixO (GAU_3775): cytochrome c oxidase cbb3-type subunit I/mono-heme subunit [K15862; EC 7.1.1.9]
* GAU_2784: penicillin-binding protein [K21464; EC 2.4.99.28, 3.4.16.4]

## Modules complete in this genome
* Lysine biosynthesis, DAP aminotransferase pathway, aspartate => lysine (M00527)
* Cysteine biosynthesis, serine => cysteine (M00021)
* Tryptophan biosynthesis, chorismate => tryptophan (M00023)
* Phenylalanine biosynthesis, chorismate => phenylpyruvate => phenylalanine (M00024)
* Tyrosine biosynthesis, chorismate => HPP => tyrosine (M00025)
* Histidine biosynthesis, PRPP => histidine (M00026)
* Ornithine biosynthesis, glutamate => ornithine (M00028)
* Methionine degradation (M00035)
* De novo purine biosynthesis, PRPP + glutamine => IMP (M00048)
* Adenine ribonucleotide biosynthesis, IMP => ADP,ATP (M00049)
* Guanine ribonucleotide biosynthesis, IMP => GDP,GTP (M00050)
* Pyrimidine ribonucleotide biosynthesis, UMP => UDP/UTP,CDP/CTP (M00052)
* Cytochrome c oxidase, cbb3-type (M00156)
* Deoxyribonucleotide biosynthesis, ADP/GDP/CDP/UDP => dATP/dGTP/dCTP/dUTP (M00053)
* beta-Oxidation, acyl-CoA synthesis (M00086)
* CMP-KDO biosynthesis, ribulose-5P => CMP-KDO (M00063)
* ADP-LDmanHep biosynthesis, sedoheptulose-7P => ADP-LDmanHep (M00064)
* C1-unit interconversion, prokaryotes (M00140)
* Cysteine biosynthesis, homocysteine + serine => cysteine (M00338)
* Histidine degradation, histidine => N-formiminoglutamate => glutamate (M00045)
* NADH:quinone oxidoreductase, prokaryotes (M00144)
* Citrate cycle, first carbon oxidation, oxaloacetate => 2-oxoglutarate (M00010)
* Citrate cycle, second carbon oxidation, 2-oxoglutarate => oxaloacetate (M00011)
* Glycolysis, core module involving three-carbon compounds (M00002)
* Gluconeogenesis, oxaloacetate => fructose-6P (M00003)
* PRPP biosynthesis, ribose-5P => PRPP (M00005)
* Glycolysis (Embden-Meyerhof pathway), glucose => pyruvate (M00001)
* Pentose phosphate pathway, non-oxidative phase, fructose-6P => ribose-5P (M00007)
* Citrate cycle (TCA cycle, Krebs cycle) (M00009)
* Proline biosynthesis, glutamate => proline (M00015)
* Lysine biosynthesis, succinyl-DAP pathway, aspartate => lysine (M00016)
* Coenzyme A biosynthesis, pantothenate => CoA (M00120)
* Heme biosynthesis, plants and bacteria, glutamate => heme (M00121)
* Biotin biosynthesis, pimeloyl-ACP/CoA => biotin (M00123)
* Lycopene biosynthesis, geranylgeranyl-PP => lycopene (M00097)
* Cytochrome c oxidase, prokaryotes (M00155)
* Glycine cleavage system (M00621)
* F-type ATPase, prokaryotes and chloroplasts (M00157)
* Phosphate acetyltransferase-acetate kinase pathway, acetyl-CoA => acetate (M00579)
* Fatty acid biosynthesis, initiation (M00082)
* Fatty acid biosynthesis, elongation (M00083)
* CAM (Crassulacean acid metabolism), dark (M00168)
* Pyruvate oxidation, pyruvate => acetyl-CoA (M00307)
* beta-Oxidation (M00087)
* Phosphatidylethanolamine (PE) biosynthesis, PA => PS => PE (M00093)
* Arginine biosynthesis, ornithine => arginine (M00844)
* Glycogen biosynthesis, glucose-1P => glycogen/starch (M00854)
* Lipoic acid biosynthesis, plants and bacteria, octanoyl-ACP => dihydrolipoyl-E2/H (M00881)
* Proline degradation, proline => glutamate (M00970)
* Proline metabolism (M00972)
* Thiamine salvage pathway, HMP/HET => TMP (M00899)
* Menaquinone biosynthesis, futalosine pathway (M00930)
* PreQ1 biosynthesis, GTP => 7-Aminomethyl-7-deazaguanine (M00988)
* UDP-GlcA/GalA biosynthesis, UDP-Glc => UDP-GlcA => UDP-GalA (M00999)
* GDP-D-Rha biosynthesis, GDP-Man => GDP-D-Rha (M01018)
